One subsystem of Acidaminococcus fermentans DSM 20731 (complicatedZ/CGP), a genome-scale metabolic model of Acidaminococcus fermentans DSM 20731: 6 reactions and 8 genes.
The model file names no subsystems; reactions are grouped by the subsystem or pathway that their identifiers have in BiGG, VMH, KEGG or MetaCyc, so a group may be only a fragment of its pathway.

1. alcophosphamide:NAD+ oxidoreductase
   Aldophosphamide + H+ + NADH → Alcophosphamide + NAD+  (cytosol)
   Genes: WP_004638265.1 or WP_004640396.1 or HMPREF0015_RS05435 or WP_004637257.1 or HMPREF0015_RS07875 or HMPREF0015_RS12340 or HMPREF0015_RS00800 or WP_004638884.1

2. alcophosphamide:NAD+ oxidoreductase
   Alcophosphamide + NAD+ → Aldophosphamide + H+ + NADH  (cytosol)
   Genes: WP_004638265.1 or WP_004640396.1 or HMPREF0015_RS05435 or WP_004637257.1 or HMPREF0015_RS07875 or HMPREF0015_RS12340 or HMPREF0015_RS00800 or WP_004638884.1

3. 4-hydroxy-5-phenyltetrahydro-1,3-oxazin-2-one:NAD+ oxidoreductase
   4-Hydroxy-5-phenyltetrahydro-1,3-oxazin-2-one + NAD+ → 5-Phenyl-1,3-oxazinane-2,4-dione + H+ + NADH  (cytosol)
   Genes: HMPREF0015_RS07875 or HMPREF0015_RS12340 or WP_004637257.1 or HMPREF0015_RS00800 or WP_004638884.1 or WP_004638265.1 or WP_004640396.1 or HMPREF0015_RS05435

4. 4-hydroxy-5-phenyltetrahydro-1,3-oxazin-2-one:NAD+ oxidoreductase
   5-Phenyl-1,3-oxazinane-2,4-dione + H+ + NADH → 4-Hydroxy-5-phenyltetrahydro-1,3-oxazin-2-one + NAD+  (cytosol)
   Genes: HMPREF0015_RS07875 or HMPREF0015_RS12340 or WP_004637257.1 or HMPREF0015_RS00800 or WP_004638884.1 or WP_004638265.1 or WP_004640396.1 or HMPREF0015_RS05435

5. 2-phenyl-1,3-propanediol monocarbamate:NAD+ oxidoreductase
   2-Phenyl-1,3-propanediol monocarbamate + NAD+ → 3-Carbamoyl-2-phenylpropionaldehyde + H+ + NADH  (cytosol)
   Genes: HMPREF0015_RS05435 or WP_004638265.1 or WP_004640396.1 or HMPREF0015_RS00800 or WP_004638884.1 or WP_004637257.1 or HMPREF0015_RS12340 or HMPREF0015_RS07875

6. 2-phenyl-1,3-propanediol monocarbamate:NAD+ oxidoreductase
   3-Carbamoyl-2-phenylpropionaldehyde + H+ + NADH → 2-Phenyl-1,3-propanediol monocarbamate + NAD+  (cytosol)
   Genes: HMPREF0015_RS05435 or WP_004638265.1 or WP_004640396.1 or HMPREF0015_RS00800 or WP_004638884.1 or WP_004637257.1 or HMPREF0015_RS12340 or HMPREF0015_RS07875

Subsystem: Drug metabolism - cytochrome P450